One subsystem of GCF_916862475 (apachecolab/GEM-Generation-Pipeline), a genome-scale metabolic model of an organism or community that the file does not name: 21 reactions and 21 genes.
The model file names no subsystems; reactions are grouped by the subsystem or pathway that their identifiers have in BiGG, VMH, KEGG or MetaCyc, so a group may be only a fragment of its pathway.

reaction | equation | compartment | EC | gene rule | PMID
Aldehyde dehydrogenase  indole 3 acetaldehyde  NADP | H2O + Indole 3 acetaldehyde + NADP+ → 2 H+ + Indole 3 acetate + NADPH | cytosol | 1.2.1.5 | WP_228941357.1 | -
Amidase | H2O + 2 Phenylacetamide → Ammonium + Phenylacetic acid | cytosol | 3.5.1.11, 3.5.1.4 | WP_228942411.1 | -
3-deoxy-D-arabino-heptulosonate 7-phosphate synthetase | D-Erythrose 4-phosphate + H2O + Phosphoenolpyruvate → 2-Dehydro-3-deoxy-D-arabino-heptonate 7-phosphate + Phosphate | cytosol | 2.5.1.54 | WP_056862484.1 or WP_227489285.1 | -
3-dehydroquinate synthase | 2-Dehydro-3-deoxy-D-arabino-heptonate 7-phosphate → 3-Dehydroquinate + Phosphate | cytosol | 4.2.3.4 | WP_228943228.1 | -
3-dehydroquinate dehydratase, irreversible | 3-Dehydroquinate → 3-Dehydroshikimate + H2O | cytosol | 4.2.1.10 | WP_056862779.1 or WP_228943127.1 | -
Shikimate dehydrogenase | 3-Dehydroshikimate + H+ + NADPH ⇌ NADP+ + Shikimate | cytosol | 1.1.1.25, 1.1.1.282 | WP_228943230.1 | -
Shikimate kinase | ATP + Shikimate → ADP + H+ + Shikimate 5-phosphate | cytosol | 2.7.1.71 | WP_056862993.1 | -
3-phosphoshikimate 1-carboxyvinyltransferase | Phosphoenolpyruvate + Shikimate 5-phosphate ⇌ 5-O-(1-Carboxyvinyl)-3-phosphoshikimate + Phosphate | cytosol | 2.5.1.19 | WP_228942476.1 | -
Chorismate synthase | 5-O-(1-Carboxyvinyl)-3-phosphoshikimate → Chorismate + Phosphate | cytosol | 4.2.3.5 | WP_200918943.1 | -
Anthranilate synthase | Chorismate + L-Glutamine → Anthranilate + L-Glutamate + H+ + Pyruvate | cytosol | 4.1.3.27 | WP_056865277.1 | -
Anthranilate phosphoribosyltransferase | Anthranilate + 5-Phospho-alpha-D-ribose 1-diphosphate → Diphosphate + N-(5-Phospho-D-ribosyl)anthranilate | cytosol | 2.4.2.18 | WP_056865277.1 or WP_056904557.1 | -
Phosphoribosylanthranilate isomerase (irreversible) | N-(5-Phospho-D-ribosyl)anthranilate → 1-(2-Carboxyphenylamino)-1-deoxy-D-ribulose 5-phosphate | cytosol | 5.3.1.24 | WP_056862522.1 | -
Indole-3-glycerol-phosphate synthase | 1-(2-Carboxyphenylamino)-1-deoxy-D-ribulose 5-phosphate + H+ → C'-(3-Indolyl)-glycerol 3-phosphate + CO2 + H2O | cytosol | 4.1.1.48 | WP_056862528.1 or WP_056865277.1 | -
Tryptophan synthase (indoleglycerol phosphate) | C'-(3-Indolyl)-glycerol 3-phosphate + L-Serine → Glyceraldehyde 3-phosphate + H2O + L-Tryptophan | cytosol | 4.2.1.20 | WP_228943043.1 and WP_228943047.1 | -
Tryptophan synthase (indoleglycerol phosphate) | C'-(3-Indolyl)-glycerol 3-phosphate → Glyceraldehyde 3-phosphate + Indole | cytosol | 4.1.2.8, 4.2.1.20 | WP_228943043.1 and WP_228943047.1 | -
Tryptophan synthase (indole) | Indole + L-Serine → H2O + L-Tryptophan | cytosol | 4.2.1.122, 4.2.1.20 | WP_228943043.1 and WP_228943047.1 | -
Phenylalanine transaminase | 2-Oxoglutarate + L-Phenylalanine ⇌ L-Glutamate + Phenylpyruvate | cytosol | 2.6.1.1, 2.6.1.5, 2.6.1.57, 2.6.1.9 | WP_228941200.1 | -
Tyrosine transaminase | 2-Oxoglutarate + L-Tyrosine ⇌ 3-(4-Hydroxyphenyl)pyruvate + L-Glutamate | cytosol | 2.6.1.1, 2.6.1.5, 2.6.1.57, 2.6.1.9 | WP_228941200.1 | -
Chorismate mutase | Chorismate → Prephenate | cytosol | 5.4.99.5 | WP_056865186.1 or WP_056904124.1 or WP_227489285.1 | -
Prephenate dehydrogenase | NAD+ + Prephenate → 3-(4-Hydroxyphenyl)pyruvate + CO2 + NADH | cytosol | 1.3.1.12 | WP_228943255.1 | -
Prephenate dehydratase | H+ + Prephenate → CO2 + H2O + Phenylpyruvate | cytosol | 4.2.1.51, 4.2.1.91 | WP_056865186.1 | -

Subsystem: Tyrosine, Tryptophan, and Phenylalanine Metabolism